One subsystem of EMBL GEMs Rhodovulum sulfidophilum AB26, a genome-scale metabolic model of Rhodovulum sulfidophilum AB26: 3 reactions and 6 genes.
The model file names no subsystems; reactions are grouped by the subsystem or pathway that their identifiers have in BiGG, VMH, KEGG or MetaCyc, so a group may be only a fragment of its pathway.

1. Acyl-CoA dehydrogenase (butanoyl-CoA), EC 1.3.99.2
   Crotonoyl-CoA + H+ + Nicotinamide adenine dinucleotide - reduced -> Butanoyl-CoA + Nicotinamide adenine dinucleotide  (cytosol)
   Genes: WP_075786331.1 or WP_075786593.1

2. Acyl-CoA dehydrogenase (hexanoyl-CoA), EC 1.3.1.44
   H+ + Trans-Hex-2-enoyl-CoA + Nicotinamide adenine dinucleotide - reduced -> Hexanoyl-CoA (n-C6:0CoA) + Nicotinamide adenine dinucleotide  (cytosol)
   Genes: WP_075786331.1 or WP_075786593.1

3. Fatty acid  CoA ligase  tetradecanoate
   ATP + Coenzyme A + Tetradecanoate (n-C14:0) -> AMP + Diphosphate + Tetradecanoyl-CoA (n-C14:0CoA)  (cytosol)
   Genes: WP_075784034.1 or WP_075784442.1 or WP_075784831.1 or WP_081382018.1

Subsystem: Fatty Acid Degradation